AGORA2 Escherichia coli P0299917 4: Inositol phosphate metabolism
Organism: Escherichia coli P0299917 4
3 reactions and 1 gene.

1. Myo-Inositol 1-Phosphatase (MI1PP), EC 3.1.3.25
   Water + 1D-myo-inositol 1-phosphate(2-) → myo-inositol + hydrogenphosphate  (cytosol)
   Genes: ECP02999174_RS14575

2. Myo-Inositol 3-Phosphatase (MI3PP), EC 3.1.3.25
   Water + 1D-myo-inositol 3-phosphate(2-) → myo-inositol + hydrogenphosphate  (cytosol)
   Genes: ECP02999174_RS14575

3. Myo-Inositol 4-Phosphatase (MI4PP), EC 3.1.3.25
   Water + 1D-myo-inositol 4-phosphate(2-) → myo-inositol + hydrogenphosphate  (cytosol)
   Genes: ECP02999174_RS14575